One subsystem of KBase model GCF_000012985.1, a genome-scale metabolic model of Hahella chejuensis KCTC 2396: 7 reactions and 5 genes.
The model file names no subsystems; reactions are grouped by the subsystem or pathway that their identifiers have in BiGG, VMH, KEGG or MetaCyc, so a group may be only a fragment of its pathway.

1. 5-methyltetrahydrofolate:NADP+ oxidoreductase, EC 1.5.1.20
   NADP + 5-Methyltetrahydrofolate <-> NADPH + H+ + 5-10-Methylenetetrahydrofolate  (cytosol)
   Genes: HCH_RS06915

2. 5,10-methylenetetrahydrofolate:NADP+ oxidoreductase, EC 1.5.1.5
   NADP + 5-10-Methylenetetrahydrofolate <-> NADPH + 5-10-Methenyltetrahydrofolate  (cytosol)
   Genes: HCH_RS09800

3. 5,10-Methenyltetrahydrofolate 5-hydrolase(decyclizing), EC 3.5.4.9
   H2O + 5-10-Methenyltetrahydrofolate <-> H+ + 10-Formyltetrahydrofolate  (cytosol)
   Genes: HCH_RS09800

4. 5-methyltetrahydrofolate:NAD+ oxidoreductase, EC 1.5.1.20
   NAD + 5-Methyltetrahydrofolate <-> NADH + H+ + 5-10-Methylenetetrahydrofolate  (cytosol)
   Genes: HCH_RS06915

5. 5-Formyltetrahydrofolate cyclo-ligase (ADP-forming), EC 6.3.3.2
   ATP + 5-Formyltetrahydrofolate -> ADP + Phosphate + 5-10-Methenyltetrahydrofolate  (cytosol)
   Genes: HCH_RS04805

6. 5,6,7,8-Tetrahydrofolate:NADP+ oxidoreductase, EC 1.5.1.3
   NADP + Tetrahydrofolate <-> NADPH + H+ + Dihydrofolate  (cytosol)
   Genes: HCH_RS02400 or HCH_RS26270

7. Dihydrofolate:NADP+ oxidoreductase, EC 1.5.1.3
   NADP + Dihydrofolate <-> NADPH + H+ + Folate  (cytosol)
   Genes: HCH_RS02400 or HCH_RS26270

Subsystem: One carbon pool by folate